Reactions with no subsystem in an organism or community that the file does not name
Subsystem of 796_or_mb1_mdr_rdr_dp_mb2_lib_bz_fix (JorgeAEP/JorgeEspejel_MasterThesis), a genome-scale metabolic model of an organism or community that the file does not name. It holds 23 reactions and 14 genes.

1. Acyl-CoA dehydrogenase (decanoyl-CoA) (ACOAD4), EC 1.3.99.3
   Decanoyl-CoA (n-C10:0CoA) + NAD+ => Trans-Dec-2-enoyl-CoA + H+ + NADH  (cytosol)
   Genes: CPMLCC_01706

2. Acyl-CoA dehydrogenase (dodecanoyl-CoA) (ACOAD5)
   Dodecanoyl-CoA (n-C12:0CoA) + NAD+ => Trans-Dodec-2-enoyl-CoA + H+ + NADH  (cytosol)
   Genes: CPMLCC_01706

3. Phosphoadenylyl selenate reductase  thioredoxin (ADSELR)
   3'-Phosphoadenylylselenate + Reduced thioredoxin => 2 H+ + Adenosine 3',5'-bisphosphate + Selenite + Oxidized thioredoxin  (cytosol)
   Genes: CPMLCC_00068 or CPMLCC_03309 or CPMLCC_03701

4. Alcohol dehydrogenase  forward rxn  ethanol   acetaldehyde (ALCDpp)
   Ethanol + Pyrroloquinoline-quinone => Acetaldehyde + Reduced pyrroloquinoline-quinone  (periplasm)
   Genes: CPMLCC_01455

5. Anthranilate synthase (NH3) (ANSN)
   Chorismate + Ammonia => Anthranilate + H2O + Pyruvate  (cytosol)
   Genes: CPMLCC_01306

6. L-alanine dehydrogenase (ALAD_L2)
   2 H+ + NADH + Ammonia + Pyruvate => L-Alanine + H2O + NAD+  (cytosol)
   Genes: CPMLCC_03652

7. Biomass reaction (Growth)
   0.000223 10-Formyltetrahydrofolate [cytosol] + 0.513689 L-Alanine [cytosol] + 0.000223 S-Adenosyl-L-methionine [cytosol] + 0.295792 L-Arginine [cytosol] + 0.241055 L-Asparagine [cytosol] + 0.241055 L-Aspartate [cytosol] + 54.1248 ATP [cytosol] + 0.005205 Calcium [cytosol] + 0.005205 Chloride [cytosol] + 0.000576 CoA [cytosol] + 0.0001 Co2+ [cytosol] + 0.133508 CTP [cytosol] + 0.000709 Copper [cytosol] + 0.09158 L-Cysteine [cytosol] + 0.026166 DATP [cytosol] + 0.027017 DCTP [cytosol] + 0.027017 DGTP [cytosol] + 0.026166 DTTP [cytosol] + 0.000223 FAD [cytosol] + 0.006715 Fe2+ [cytosol] + 0.007808 Iron (Fe3+) [cytosol] + 0.26316 L-Glutamine [cytosol] + 0.26316 L-Glutamate [cytosol] + 0.612638 Glycine [cytosol] + 0.215096 GTP [cytosol] + 48.6015 H2O [cytosol] + 0.094738 L-Histidine [cytosol] + 0.290529 L-Isoleucine [cytosol] + 0.195193 Potassium [cytosol] + 0.019456 KDO(2)-lipid IV(A) [periplasm] + 0.450531 L-Leucine [cytosol] + 0.343161 L-Lysine [cytosol] + 0.153686 L-Methionine [cytosol] + 0.008675 Magnesium [cytosol] + 0.000223 5,10-Methylenetetrahydrofolate [cytosol] + 0.000691 Manganese [cytosol] + 0.0001 Menaquinol 8 [cytosol] + 0.013894 Two disacharide linked murein units, pentapeptide crosslinked tetrapeptide (A2pm->D-ala) (middle of chain) [periplasm] + 0.001831 NAD+ [cytosol] + 0.000447 NADP+ [cytosol] + 0.017868 Phosphatidylethanolamine (dihexadecanoyl, n-C16:0) [cytosol] + 0.045946 Phosphatidylethanolamine (dihexadecanoyl, n-C16:0) [periplasm] + 0.054154 Phosphatidylethanolamine (dihexadec-9enoyl, n-C16:1) [cytosol] + 0.02106 Phosphatidylethanolamine (dihexadec-9enoyl, n-C16:1) [periplasm] + 0.185265 L-Phenylalanine [cytosol] + 0.000223 Protoheme [cytosol] + 0.221055 L-Proline [cytosol] + 0.000223 Pyridoxal 5'-phosphate [cytosol] + 0.000223 Riboflavin [cytosol] + 0.215792 L-Serine [cytosol] + 0.000223 Siroheme [cytosol] + 0.004338 Sulfate [cytosol] + 0.000223 5,6,7,8-Tetrahydrofolate [cytosol] + 0.000223 Thiamine diphosphate [cytosol] + 0.253687 L-Threonine [cytosol] + 0.056843 L-Tryptophan [cytosol] + 0.137896 L-Tyrosine [cytosol] + 0.144104 UTP [cytosol] + 0.423162 L-Valine [cytosol] + 0.000341 Zinc [cytosol] => 53.95 ADP [cytosol] + 53.95 H+ [cytosol] + 53.9457 Phosphate [cytosol] + 0.773903 Diphosphate [cytosol]

8. Dihydromonapterin reductase (DHMPTRx)
   Dihydromonapterin + H+ + NADH => NAD+ + Tetrahydromonapterin  (cytosol)

9. 1 4 dihydroxy 2 naphthoate octaprenyltransferase (DHNAOT_1)
   1,4-Dihydroxy-2-naphthoate + NAD+ + All-trans-Octaprenyl diphosphate => 2-Demethylmenaquinone 8 + CO2 + NADH + Diphosphate  (cytosol)

10. Glutamine synthetase (GLNS_1)
   ATP + L-Glutamate + Ammonia => ADP + L-Glutamine + Phosphate  (cytosol)
   Genes: CPMLCC_01385

11. Carboxylic acid dissociation (H2CO3D2)
   H+ + Bicarbonate <=> Carbonic acid  (cytosol)
   Genes: none (spontaneous)

12. 2C-methyl-D-erythritol 2,4 cyclodiphosphate dehydratase (FRDX) (MECDPDH3_syn)
   2-C-methyl-D-erythritol 2,4-cyclodiphosphate + Reduced ferredoxin + H+ <=> Oxidized ferredoxin + 1-hydroxy-2-methyl-2-(E)-butenyl 4-diphosphate + H2O  (cytosol)

13. Metb1 (rev) (METB2)
   O Acetyl L homoserine + L-Cysteine <=> Acetate + L-Cystathionine + H+  (cytosol)

14. MTAM_1
   5-Formyltetrahydrofolate + H+ <=> H2O + 5,10-Methenyltetrahydrofolate  (cytosol)

15. NADH peroxidase (NADHPO), EC 1.11.1.1
   Hydrogen peroxide + H+ + NADH => 2 H2O + NAD+  (cytosol)
   Genes: CPMLCC_02812 or (CPMLCC_02812 and CPMLCC_02813)

16. NADH oxidase (NOX), EC 1.6.3.1, 1.6.3.3
   H+ + NADH + O2 => Hydrogen peroxide + NAD+  (cytosol)
   Genes: CPMLCC_02586

17. PDC
   2-(alpha-Hydroxyethyl)thiamine diphosphate <=> Acetaldehyde + Thiamine diphosphate  (cytosol)

18. L-phenylalanine oxidoreductase (decarboxylating) (PHEOR)
   O2 + L-Phenylalanine => CO2 + H2O + 2 Phenylacetamide  (cytosol)

19. Thymidine kinase GTPThymidine (TMDK2)
   GTP + Thymidine => DTMP + GDP + H+  (cytosol)

20. Phosphoadenylyl selenate reductase  glutaredoxin (ADSELR2)
   3'-Phosphoadenylylselenate + Glutaredoxin (reduced) => Glutaredoxin (oxidized) + 2 H+ + Adenosine 3',5'-bisphosphate + Selenite  (cytosol)
   Genes: CPMLCC_02470

21. Glutaredoxin reductase (GRXR), EC 1.8.4.2
   Glutaredoxin (oxidized) + 2 Reduced glutathione => Glutaredoxin (reduced) + Oxidized glutathione  (cytosol)
   Genes: CPMLCC_02470 or CPMLCC_04857

22. Glycine oxidoreductase (NADH) (GOR1)
   Glyoxylate + 2 H+ + NADH + Ammonia => Glycine + H2O + NAD+  (cytosol)
   Genes: CPMLCC_03652

23. Glycine oxidase (GOX)
   Glycine + H2O + O2 => Glyoxylate + Hydrogen peroxide + H+ + Ammonia  (cytosol)
   Genes: CPMLCC_02100

Genes: CPMLCC_01706, CPMLCC_00068, CPMLCC_03309, CPMLCC_03701, CPMLCC_02470, CPMLCC_03652, CPMLCC_01455, CPMLCC_01306, CPMLCC_01385, CPMLCC_02100, CPMLCC_04857, CPMLCC_02812, CPMLCC_02813, CPMLCC_02586